Peptidoglycan biosynthesis in Bacteroides massiliensis (metagenomic species pangenome msp_0040)
Subsystem of Gut microbiome atlas model msp_0040, a genome-scale metabolic model of Bacteroides massiliensis (metagenomic species pangenome msp_0040). It holds 11 reactions.
The model file names no subsystems; reactions are grouped by the subsystem or pathway that their identifiers have in BiGG, VMH, KEGG or MetaCyc, so a group may be only a fragment of its pathway.

reaction | equation | compartment | EC | gene rule | PMID
rxn03140: UDP-N-acetylmuramoyl-L-alanyl-D-glutamyl-L-lysine:alanyl-D-alanine | ATP + Ala-Ala + UDP-N-acetylmuramoyl-L-alanyl-D-glutamyl-L-lysine → ADP + Phosphate + H+ + UDP-N-acetylmuramoyl-L-alanyl-D-glutamyl-L-lysyl-D-alanyl-D-alanine | cytosol | 6.3.2.10 | - | -
rxn03141: UDP-N-acetylmuramoyl-L-alanyl-D-glutamyl-L-lysine:alanyl-D-alanine | ATP + Ala-Ala + UDP-N-acetylmuramoyl-L-alanyl-gamma-D-glutamyl-L-lysine → ADP + Phosphate + H+ + UDPMurAc(oyl-L-Ala-D-gamma-Glu-L-Lys-D-Ala-D-Ala) | cytosol | 6.3.2.10 | - | -
rxn03903: UDPMurAc(oyl-L-Ala-D-gamma-Glu-L-Lys-D-Ala-D-Ala):undecaprenyl- | Undecaprenylphosphate + UDPMurAc(oyl-L-Ala-D-gamma-Glu-L-Lys-D-Ala-D-Ala) ⇌ UMP + MurAc(oyl-L-Ala-D-gamma-Glu-L-Lys-D-Ala-D-Ala)-diphospho- undecaprenol | cytosol | 2.7.8.13 | - | -
rxn03904: UDPMurAc(oyl-L-Ala-D-gamma-Glu-L-Lys-D-Ala-D-Ala):undecaprenyl- | Undecaprenylphosphate + UDP-N-acetylmuramoyl-L-alanyl-D-glutamyl-6-carboxy-L-lysyl-D-alanyl- D-alanine ⇌ UMP + Undecaprenyl-diphospho-N-acetylmuramoyl-L-alanyl-D-glutamyl-meso-2-6-diaminopimeloyl-D-alanyl-D-alanine | cytosol | 2.7.8.13 | - | -
rxn03408: UDP-N-acetylglucosamine-N-acetylmuramyl-(pentapeptide)pyrophosphoryl-undecaprenol N-acetylglucosamine transferase | UDP-N-acetylglucosamine + Undecaprenyl-diphospho-N-acetylmuramoyl-L-alanyl-D-glutamyl-meso-2-6-diaminopimeloyl-D-alanyl-D-alanine ⇌ UDP + Undecaprenyl-diphospho-N-acetylmuramoyl--N-acetylglucosamine-L-ala-D-glu-meso-2-6-diaminopimeloyl-D-ala-D-ala | cytosol | 2.4.1.227 | - | -
rxn03933: UDP-N-acetylglucosamine-N-acetylmuramyl-(pentapeptide)pyrophosphoryl-undecaprenol N-acetylglucosamine transferase | UDP-N-acetylglucosamine + MurAc(oyl-L-Ala-D-gamma-Glu-L-Lys-D-Ala-D-Ala)-diphospho- undecaprenol ⇌ UDP + Undecaprenyl-diphospho-N-acetylmuramoyl-(N-acetylglucosamine)-L-alanyl-gamma-D-glutamyl-L-lysyl-D-alanyl-D-alanine | cytosol | 2.4.1.227 | - | -
rxn03407: Undecaprenyl-diphospho-N-acetylmuramoyl-(N-acetylglucosamine)- | ATP + NH3 + Undecaprenyl-diphospho-N-acetylmuramoyl-(N-acetylglucosamine)-L-alanyl-gamma-D-glutamyl-L-lysyl-D-alanyl-D-alanine → ADP + Phosphate + H+ + Undecaprenyl-diphospho-N-acetylmuramoyl-(N-acetylglucosamine)-L-alanyl-D-isoglutaminyl-L-lysyl-D-alanyl-D-alanine | cytosol | 6.3.1.2 | - | -
rxn14297: glycyl-tRNA:undecaprenyl-diphospho-N-acetylmuramoyl-(N-acetylglucosamine)-L-alanyl-D-isoglutaminyl-L-lysyl-D-alanyl-D-alanine N6-glycyltransferase | Undecaprenyl-diphospho-N-acetylmuramoyl-(N-acetylglucosamine)-L-alanyl-D-isoglutaminyl-L-lysyl-D-alanyl-D-alanine + Glycyl-tRNA(Gly) ⇌ tRNA(Gly) + Und-PP-MurNAc-(GlcNAc)-L-Ala-D-isoglutaminyl-L-Lys-(Gly)-D-Ala-D-Ala | cytosol | 2.3.2.- | - | -
rxn13996: L-alanyl-tRNA:undecaprenyl-diphospho-N-acetylmuramoyl-(N-acetylglucosamine)-L-alanyl-gamma-D-glutamyl-L-lysyl-D-alanyl-D-alanine N6-alanyltransferase | Undecaprenyl-diphospho-N-acetylmuramoyl-(N-acetylglucosamine)-L-alanyl-gamma-D-glutamyl-L-lysyl-D-alanyl-D-alanine + L-Alanyl-tRNA ⇌ tRNA(Ala) + Undecaprenyl-diphospho-N-acetylmuramoyl-(N-acetylglucosamine)-L-alanyl-gamma-D-glutamyl-L-lysyl-(L-alanyl)-D-alanyl-D-alanine | cytosol | 2.3.2.10 | - | -
rxn03900: ATP:undecaprenol phosphotransferase | ATP + Undecaprenol → ADP + Undecaprenylphosphate | cytosol | 2.7.1.66 | - | -
rxn03901: Undecaprenyl-diphosphate phosphohydrolase | H2O + Bactoprenyl diphosphate → Phosphate + H+ + Undecaprenylphosphate | cytosol | 3.6.1.27 | - | -